Generated from BioCyc Pathway/Genome Database (SystemsBioinformatics/pub-data): Reactions with no subsystem (part 3 of 10)
Organism: Pseudomonas putida KT2440
1556 reactions and 633 genes.

316. RXN-17785, EC 4.2.1.17
   (2E,11Z)-octadecenoyl-CoA + H2O → (S)-3-hydroxy-(11Z)-octadecenoyl-CoA  (CCO-CYTOSOL)
   Genes: (PP_2136) or (PP_2217) or (PP_3284)
   Note: BIOCYC: RXN-17785

317. RXN-17786, EC 1.1.1.35
   (S)-3-hydroxy-(11Z)-octadecenoyl-CoA + NAD+ → 3-oxo-(11Z)-octadecenoyl-CoA + NADH + H+  (CCO-CYTOSOL)
   Genes: (PP_2136) or (PP_2214) or (PP_3282)
   Note: BIOCYC: RXN-17786

318. RXN-17787, EC 2.3.1.16
   3-oxo-(11Z)-octadecenoyl-CoA + CoA → palmitoleoyl-CoA + acetyl-CoA  (CCO-CYTOSOL)
   Genes: (PP_3754) or (PP_2137) or (PP_2051) or (PP_1377)
   Note: BIOCYC: RXN-17787

319. acetyl-CoA:enzyme N6-(dihydrolipoyl)lysine S-acetyltransferase (DIHYDLIPACETRANS-RXN), EC 2.3.1.12
   dihydrolipoamide + acetyl-CoA → S-acetyldihydrolipoamide + CoA  (CCO-CYTOSOL)
   Genes: (PP_0338) or (PP_0553)
   Note: BIOCYC: DIHYDLIPACETRANS-RXN

320. acetyl-CoA C-acyltransferase (RXN-12710), EC 2.3.1.16
   3-oxo-4-pregnene-20-carboxyl-CoA + acetyl-CoA ⇌ 3,22-dioxochol-4-en-24-oyl-CoA + CoA  (CCO-CYTOSOL)
   Genes: (PP_1377) or (PP_2051) or (PP_2137) or (PP_3754)
   Note: BIOCYC: RXN-12710

321. RXN-10700, EC 2.3.1.16
   3-oxo-2-(cis-2'-pentenyl)-cyclopentane-1-butanoyl-CoA + acetyl-CoA ⇌ 3-oxo-2-(cis-2'-pentenyl)-cyclopentane-1-(3-oxohexanoyl)-CoA + CoA  (CCO-CYTOSOL)
   Genes: (PP_1377) or (PP_2051) or (PP_2137) or (PP_3754)
   Note: BIOCYC: RXN-10700

322. RXN-10702, EC 1.1.1.35
   3-oxo-2-(cis-2'-pentenyl)-cyclopentane-1-(3R-hydroxyhexanoyl)-CoA + NAD+ ⇌ 3-oxo-2-(cis-2'-pentenyl)-cyclopentane-1-(3-oxohexanoyl)-CoA + NADH + H+  (CCO-CYTOSOL)
   Genes: (PP_2136) or (PP_2214) or (PP_3282)
   Note: BIOCYC: RXN-10702

323. RXN-14799, EC 2.3.1.16
   5-cis, 7-trans-3-oxo-tetradecadienoyl-CoA + CoA ⇌ (3Z,5E)-dodeca-3,5-dienoyl-CoA + acetyl-CoA  (CCO-CYTOSOL)
   Genes: (PP_1377) or (PP_2051) or (PP_2137) or (PP_3754)
   Note: BIOCYC: RXN-14799

324. MALTACETYLTRAN-RXN-ALPHA-MALTOSE/ACETYL-COA//CPD-18529/CO-A.41., EC 2.3.1.79
   alpha-maltose + acetyl-CoA → 6-O-acetyl-alpha-D-glucopyranosyl-(1->4)-D-glucose + CoA  (CCO-CYTOSOL)
   Genes: PP_5163
   Note: BIOCYC: MALTACETYLTRAN-RXN

325. MALTACETYLTRAN-RXN-CPD-15717/ACETYL-COA//CPD-18529/CO-A.37., EC 2.3.1.79
   beta-maltose + acetyl-CoA → 6-O-acetyl-alpha-D-glucopyranosyl-(1->4)-D-glucose + CoA  (CCO-CYTOSOL)
   Genes: PP_5163
   Note: BIOCYC: MALTACETYLTRAN-RXN

326. Acetyl-CoA:maltose O-acetyltransferase (MALTACETYLTRAN-RXN), EC 2.3.1.79
   maltose + acetyl-CoA → 6-O-acetyl-alpha-D-glucopyranosyl-(1->4)-D-glucose + CoA  (CCO-CYTOSOL)
   Genes: PP_5163
   Note: BIOCYC: MALTACETYLTRAN-RXN

327. RXN-14788, EC 2.3.1.16
   6-trans-3-oxo-tridecenoyl-CoA + CoA ⇌ 4-trans-undecenoyl-CoA + acetyl-CoA  (CCO-CYTOSOL)
   Genes: (PP_1377) or (PP_2051) or (PP_2137) or (PP_3754)
   Note: BIOCYC: RXN-14788

328. RXN-11246, EC 2.3.1.16
   4-hydroxybenzoyl-CoA + acetyl-CoA ⇌ 4-hydroxybenzoyl-acetyl-CoA + CoA  (CCO-CYTOSOL)
   Genes: (PP_1377) or (PP_2051) or (PP_2137) or (PP_3754)
   Note: BIOCYC: RXN-11246

329. RXN-11245, EC 1.1.1.35
   3S-(4-hydroxyphenyl)-3-hydroxy-propanoyl-CoA + NAD+ ⇌ 4-hydroxybenzoyl-acetyl-CoA + NADH + H+  (CCO-CYTOSOL)
   Genes: (PP_2136) or (PP_2214) or (PP_3282)
   Note: BIOCYC: RXN-11245

330. RXN-14793, EC 2.3.1.16
   4-trans-3-oxo-undecenoyl-CoA + CoA ⇌ 2-trans-nonenoyl-CoA + acetyl-CoA  (CCO-CYTOSOL)
   Genes: (PP_1377) or (PP_2051) or (PP_2137) or (PP_3754)
   Note: BIOCYC: RXN-14793

331. RXN-14774, EC 2.3.1.16
   6-cis, 3-oxo-tridecenoyl-CoA + CoA ⇌ 4-cis-undecenoyl-CoA + acetyl-CoA  (CCO-CYTOSOL)
   Genes: (PP_1377) or (PP_2051) or (PP_2137) or (PP_3754)
   Note: BIOCYC: RXN-14774

332. RXN-10699, EC 2.3.1.16
   3-oxo-2-(cis-2'-pentenyl)-cyclopentane-1-hexanoyl-CoA + acetyl-CoA ⇌ 3-oxo-2-(cis-2'-pentenyl)-cyclopentane-1-(3-oxooctanoyl)-CoA + CoA  (CCO-CYTOSOL)
   Genes: (PP_1377) or (PP_2051) or (PP_2137) or (PP_3754)
   Note: BIOCYC: RXN-10699

333. RXN-10698, EC 1.1.1.35
   3-oxo-2-(cis-2'-pentenyl)-cyclopentane-1-(3R-hydroxyoctanoyl)-CoA + NAD+ ⇌ 3-oxo-2-(cis-2'-pentenyl)-cyclopentane-1-(3-oxooctanoyl)-CoA + NADH + H+  (CCO-CYTOSOL)
   Genes: (PP_2136) or (PP_2214) or (PP_3282)
   Note: BIOCYC: RXN-10698

334. RXN-14803, EC 2.3.1.16
   (5E)-3-oxo-dodec-5-enoyl-CoA + CoA ⇌ (3E)-dec-3-enoyl-CoA + acetyl-CoA  (CCO-CYTOSOL)
   Genes: (PP_1377) or (PP_2051) or (PP_2137) or (PP_3754)
   Note: BIOCYC: RXN-14803

335. RXN-10701, EC 2.3.1.16
   (+)-7-epi-jasmonoyl-CoA + acetyl-CoA ⇌ 3-oxo-2-(cis-2'-pentenyl)-cyclopentane-1-(3-oxobutanoyl)-CoA + CoA  (CCO-CYTOSOL)
   Genes: (PP_1377) or (PP_2051) or (PP_2137) or (PP_3754)
   Note: BIOCYC: RXN-10701

336. RXN-10703, EC 1.1.1.35
   3-oxo-2-(cis-2'-pentenyl)-cyclopentane-1-(3R-hydroxybutanoyl)-CoA + NAD+ ⇌ 3-oxo-2-(cis-2'-pentenyl)-cyclopentane-1-(3-oxobutanoyl)-CoA + NADH + H+  (CCO-CYTOSOL)
   Genes: (PP_2136) or (PP_2214) or (PP_3282)
   Note: BIOCYC: RXN-10703

337. Decanoyl-CoA:acetyl-CoA C-acyltransferase (RXN-14274), EC 2.3.1.16
   decanoyl-CoA + acetyl-CoA ⇌ 3-oxododecanoyl-CoA + CoA  (CCO-CYTOSOL)
   Genes: (PP_3754) or (PP_2137) or (PP_2051) or (PP_1377)
   Note: BIOCYC: RXN-14274

338. Hexanoyl-CoA:acetyl-CoA C-acyltransferase (RXN-14277), EC 2.3.1.16
   hexanoyl-CoA + acetyl-CoA ⇌ 3-oxooctanoyl-CoA + CoA  (CCO-CYTOSOL)
   Genes: (PP_3754) or (PP_2137) or (PP_2051) or (PP_1377)
   Note: BIOCYC: RXN-14277

339. Acetyl-CoA:orthophosphate acetyltransferase (PHOSACETYLTRANS-RXN), EC 2.3.1.8
   phosphate + acetyl-CoA ⇌ acetyl phosphate + CoA  (CCO-CYTOSOL)
   Genes: (PP_0774) or (PP_5085)
   Note: BIOCYC: PHOSACETYLTRANS-RXN

340. acetyl-CoA:phosphinothricin N-acetyltransferase (RXN-9382), EC 2.3.1.183
   L-phosphinothricin + acetyl-CoA → N-acetylphosphinothricin + CoA + H+  (CCO-CYTOSOL)
   Genes: PP_1924
   Note: BIOCYC: RXN-9382

341. RXN-18434, EC 2.3.1.267
   an N-terminal L-alanyl-[S5 protein of 30S ribosome] + acetyl-CoA → an N-terminal N-acetyl-L-alanyl-[S5 protein of 30S ribosome] + CoA + H+  (CCO-CYTOSOL)
   Genes: PP_0697
   Note: BIOCYC: RXN-18434

342. 2.3.1.128-RXN (_2.3.1.128-RXN), EC 2.3.1.266
   an N-terminal L-alanyl-[S18 protein of 30S ribosome] + acetyl-CoA → an N-terminal N-acetyl-L-alanyl-[S18 protein of 30S ribosome] + CoA + H+  (CCO-CYTOSOL)
   Genes: PP_0697
   Note: BIOCYC: 2.3.1.128-RXN

343. RXN-14794, EC 4.2.1.119
   (3R)-hydroxy-nonanoyl-CoA ⇌ 2-trans-nonenoyl-CoA + H2O  (CCO-CYTOSOL)
   Genes: (PP_0580) or (PP_3000) or (PP_4817)
   Note: BIOCYC: RXN-14794

344. RXN-17008, EC 2.3.1.51
   palmitoleoyl-CoA + 1-palmitoyl-sn-glycerol 3-phosphate → 1-palmitoyl-2-palmitoleoyl-sn-glycerol 3-phosphate + CoA  (CCO-CYTOSOL)
   Genes: (PP_1844) or (PP_0058)
   Note: BIOCYC: RXN-17008

345. RXN-17019, EC 2.3.1.51
   1-myristoyl-sn-glycerol 3-phosphate + palmitoleoyl-CoA → 1-myristoyl-2-palmitoleoyl-sn-glycerol 3-phosphate + CoA  (CCO-CYTOSOL)
   Genes: (PP_1844) or (PP_0058)
   Note: BIOCYC: RXN-17019

346. RXN-17009, EC 2.3.1.51
   palmitoleoyl-CoA + 1-cis-vaccenoyl-sn-glycerol-3-phosphate → 1-cis-vaccenoyl-2-palmitoleoyl-sn-glycerol-3-phosphate + CoA  (CCO-CYTOSOL)
   Genes: (PP_1844) or (PP_0058)
   Note: BIOCYC: RXN-17009

347. RXN-17788, EC 1.3.8.-
   palmitoleoyl-CoA + an oxidized electron-transfer flavoprotein + H+ → (2E,9Z)-hexadecenoyl-CoA + a reduced electron-transfer flavoprotein  (CCO-CYTOSOL)
   Genes: (PP_0368) or (PP_2039) or (PP_2048) or (PP_2216) or (PP_2437) or (PP_2762) or (PP_3226) or (PP_3259) or (PP_3354) or (PP_3492) or (PP_3638) or (PP_3725) or (PP_4780)
   Note: BIOCYC: RXN-17788

348. RXN-17789, EC 4.2.1.17
   (2E,9Z)-hexadecenoyl-CoA + H2O → (S)-3-hydroxy-(9Z)-hexadecenoyl-CoA  (CCO-CYTOSOL)
   Genes: (PP_2136) or (PP_2217) or (PP_3284)
   Note: BIOCYC: RXN-17789

349. RXN-17790, EC 1.1.1.35
   (S)-3-hydroxy-(9Z)-hexadecenoyl-CoA + NAD+ → 3-oxo-(9Z)-hexadecenoyl-CoA + NADH + H+  (CCO-CYTOSOL)
   Genes: (PP_2136) or (PP_2214) or (PP_3282)
   Note: BIOCYC: RXN-17790

350. RXN-17791, EC 2.3.1.16
   3-oxo-(9Z)-hexadecenoyl-CoA + CoA → (7Z)-tetradecenoyl-CoA + acetyl-CoA  (CCO-CYTOSOL)
   Genes: (PP_3754) or (PP_2137) or (PP_2051) or (PP_1377)
   Note: BIOCYC: RXN-17791

351. RXN-17792, EC 1.3.8.-
   (7Z)-tetradecenoyl-CoA + an oxidized electron-transfer flavoprotein + H+ → (2E,7Z)-tetradecenoyl-CoA + a reduced electron-transfer flavoprotein  (CCO-CYTOSOL)
   Genes: (PP_0368) or (PP_2039) or (PP_2048) or (PP_2216) or (PP_2437) or (PP_2762) or (PP_3226) or (PP_3259) or (PP_3354) or (PP_3492) or (PP_3638) or (PP_3725) or (PP_4780)
   Note: BIOCYC: RXN-17792

352. RXN-17793, EC 4.2.1.17
   (2E,7Z)-tetradecenoyl-CoA + H2O → (S)-3-hydroxy-(7Z)-tetradecenoyl-CoA  (CCO-CYTOSOL)
   Genes: (PP_3284) or (PP_2217) or (PP_2136)
   Note: BIOCYC: RXN-17793

353. RXN-17794, EC 1.1.1.35
   (S)-3-hydroxy-(7Z)-tetradecenoyl-CoA + NAD+ → 3-oxo-(7Z)-tetradecenoyl-CoA + NADH + H+  (CCO-CYTOSOL)
   Genes: (PP_2136) or (PP_2214) or (PP_3282)
   Note: BIOCYC: RXN-17794

354. RXN-17795, EC 2.3.1.16
   3-oxo-(7Z)-tetradecenoyl-CoA + CoA → (5Z)-dodecenoyl-CoA + acetyl-CoA  (CCO-CYTOSOL)
   Genes: (PP_3754) or (PP_2137) or (PP_2051) or (PP_1377)
   Note: BIOCYC: RXN-17795

355. RXN-17796, EC 1.3.8.-
   (5Z)-dodecenoyl-CoA + an oxidized electron-transfer flavoprotein + H+ → (2E,5Z)-dodecenoyl-CoA + a reduced electron-transfer flavoprotein  (CCO-CYTOSOL)
   Genes: (PP_0368) or (PP_2039) or (PP_2048) or (PP_2216) or (PP_2437) or (PP_2762) or (PP_3226) or (PP_3259) or (PP_3354) or (PP_3492) or (PP_3638) or (PP_3725) or (PP_4780)
   Note: BIOCYC: RXN-17796

356. RXN-17797, EC 4.2.1.17
   (2E,5Z)-dodecenoyl-CoA + H2O → (S)-3-hydroxy-(5Z)-dodecenoyl-CoA  (CCO-CYTOSOL)
   Genes: (PP_3284) or (PP_2217) or (PP_2136)
   Note: BIOCYC: RXN-17797

357. RXN-17798, EC 1.1.1.35
   (S)-3-hydroxy-(5Z)-dodecenoyl-CoA + NAD+ → 3-oxo-(5Z)-dodecenoyl-CoA + NADH + H+  (CCO-CYTOSOL)
   Genes: (PP_2136) or (PP_2214) or (PP_3282)
   Note: BIOCYC: RXN-17798

358. RXN-17799, EC 2.3.1.16
   3-oxo-(5Z)-dodecenoyl-CoA + CoA → (3Z)-dec-3-enoyl-CoA + acetyl-CoA  (CCO-CYTOSOL)
   Genes: (PP_1377) or (PP_2051) or (PP_2137) or (PP_3754)
   Note: BIOCYC: RXN-17799

359. TRANS-2-ENOYL-COA-REDUCTASE-NAD+-RXN-CPD-19148/NAD//CPD-19150/NADH/PROTON.37., EC 1.3.1.44
   (2E,5Z)-dodecenoyl-CoA + NADH + H+ → (5Z)-dodecenoyl-CoA + NAD+  (CCO-CYTOSOL)
   Genes: PP_4635
   Note: BIOCYC: TRANS-2-ENOYL-COA-REDUCTASE-NAD+-RXN

360. RXN-17775, EC 1.3.8.-
   oleoyl-CoA + an oxidized electron-transfer flavoprotein + H+ → (2E,9Z)-octadecenoyl-CoA + a reduced electron-transfer flavoprotein  (CCO-CYTOSOL)
   Genes: (PP_0368) or (PP_2039) or (PP_2048) or (PP_2216) or (PP_2437) or (PP_2762) or (PP_3226) or (PP_3259) or (PP_3354) or (PP_3492) or (PP_3638) or (PP_3725) or (PP_4780)
   Note: BIOCYC: RXN-17775

361. RXN-17776, EC 4.2.1.17
   (2E,9Z)-octadecenoyl-CoA + H2O → (S)-3-hydroxy-(9Z)-octadecenoyl-CoA  (CCO-CYTOSOL)
   Genes: (PP_3284) or (PP_2217) or (PP_2136)
   Note: BIOCYC: RXN-17776

362. RXN-17777, EC 1.1.1.35
   (S)-3-hydroxy-(9Z)-octadecenoyl-CoA + NAD+ → 3-oxo-(9Z)-octadecenoyl-CoA + NADH + H+  (CCO-CYTOSOL)
   Genes: (PP_3282) or (PP_2214) or (PP_2136)
   Note: BIOCYC: RXN-17777

363. RXN-17778, EC 2.3.1.16
   3-oxo-(9Z)-octadecenoyl-CoA + CoA → (7Z)-hexadecenoyl-CoA + acetyl-CoA  (CCO-CYTOSOL)
   Genes: (PP_3754) or (PP_2137) or (PP_2051) or (PP_1377)
   Note: BIOCYC: RXN-17778

364. RXN-17779, EC 1.3.8.-
   (7Z)-hexadecenoyl-CoA + an oxidized electron-transfer flavoprotein + H+ → (2E,7Z)-hexadecenoyl-CoA + a reduced electron-transfer flavoprotein  (CCO-CYTOSOL)
   Genes: (PP_0368) or (PP_2039) or (PP_2048) or (PP_2216) or (PP_2437) or (PP_2762) or (PP_3226) or (PP_3259) or (PP_3354) or (PP_3492) or (PP_3638) or (PP_3725) or (PP_4780)
   Note: BIOCYC: RXN-17779

365. RXN-17780, EC 4.2.1.17
   (2E,7Z)-hexadecenoyl-CoA + H2O → (S)-3-hydroxy-(7Z)-hexadecenoyl-CoA  (CCO-CYTOSOL)
   Genes: (PP_2136) or (PP_2217) or (PP_3284)
   Note: BIOCYC: RXN-17780

366. RXN-17781, EC 1.1.1.35
   (S)-3-hydroxy-(7Z)-hexadecenoyl-CoA + NAD+ → 3-oxo-(7Z)-hexadecenoyl-CoA + NADH + H+  (CCO-CYTOSOL)
   Genes: (PP_2136) or (PP_2214) or (PP_3282)
   Note: BIOCYC: RXN-17781

367. RXN-17782, EC 2.3.1.16
   3-oxo-(7Z)-hexadecenoyl-CoA + CoA → (5Z)-tetradecenoyl-CoA + acetyl-CoA  (CCO-CYTOSOL)
   Genes: (PP_3754) or (PP_2137) or (PP_2051) or (PP_1377)
   Note: BIOCYC: RXN-17782

368. RXN-17783, EC 1.3.8.-
   (5Z)-tetradecenoyl-CoA + an oxidized electron-transfer flavoprotein + H+ → (2E,5Z)-tetradecenoyl-CoA + a reduced electron-transfer flavoprotein  (CCO-CYTOSOL)
   Genes: (PP_0368) or (PP_2039) or (PP_2048) or (PP_2216) or (PP_2437) or (PP_2762) or (PP_3226) or (PP_3259) or (PP_3354) or (PP_3492) or (PP_3638) or (PP_3725) or (PP_4780)
   Note: BIOCYC: RXN-17783

369. RXN0-5393, EC 4.2.1.17
   (S)-3-hydroxy-(5Z)-tetradecenoyl-CoA ⇌ (2E,5Z)-tetradecenoyl-CoA + H2O  (CCO-CYTOSOL)
   Genes: (PP_2136) or (PP_2217) or (PP_3284)
   Note: BIOCYC: RXN0-5393

370. 2-trans,4-trans-tetradecadienoyl-CoA reductase (RXN-14715), EC 1.3.1.34
   (2E,4E)-tetradeca-2,4-dienoyl-CoA + NADPH + H+ → (3E)-tetradec-3-enoyl-CoA + NADP+  (CCO-CYTOSOL)
   Genes: PP_2008
   Note: BIOCYC: RXN-14715

371. RXN-14776, EC 1.3.1.34
   2-trans, 4-cis-undecadienoyl-CoA + NADPH + H+ → (3E)-undec-3-enoyl-CoA + NADP+  (CCO-CYTOSOL)
   Genes: PP_2008
   Note: BIOCYC: RXN-14776

372. 2,4-dienoyl-CoA reductase (NADPH) (DIENOYLCOAREDUCT-RXN), EC 1.3.1.34
   trans-Delta2, cis-Delta4-decadienoyl-CoA + NADPH + H+ → (2E)-dec-2-enoyl-CoA + NADP+  (CCO-CYTOSOL)
   Genes: PP_2008
   Note: BIOCYC: DIENOYLCOAREDUCT-RXN

373. (3R)-3-hydroxyacyl-CoA hydro-lyase (RXN-14805), EC 4.2.1.119
   (3R)-hydroxydecanoyl-CoA ⇌ (2E)-dec-2-enoyl-CoA + H2O  (CCO-CYTOSOL)
   Genes: (PP_4817) or (PP_3000) or (PP_0580)
   Note: BIOCYC: RXN-14805

374. TRANS-2-ENOYL-COA-REDUCTASE-NAD+-RXN-CPD-10267/NAD//T2-DECENOYL-COA/NADH/PROTON.43., EC 1.3.1.44
   (2E)-dec-2-enoyl-CoA + NADH + H+ → decanoyl-CoA + NAD+  (CCO-CYTOSOL)
   Genes: PP_4635
   Note: BIOCYC: TRANS-2-ENOYL-COA-REDUCTASE-NAD+-RXN

375. fatty-acid-CoA thioesterase (decanoate) (RXN-9628), EC 3.1.2.2
   decanoyl-CoA + H2O → decanoate + CoA + H+  (CCO-CYTOSOL)
   Genes: (PP_2318) or (PP_0418) or (PP_5356) or (PP_5331) or (PP_4975) or (PP_4762) or (PP_2308) or (PP_1466) or (PP_1218)
   Note: BIOCYC: RXN-9628

376. RXN0-1081, EC 3.5.4.-
   an adenosine34 in [tRNAArg2] + H2O + H+ ⇌ an inosine34 in [tRNAArg2] + ammonium  (CCO-CYTOSOL)
   Genes: PP_1035
   Note: BIOCYC: RXN0-1081

377. straight chain (R)-2-hydroxy fatty acyl-CoA ligase (RXN66-474), EC 6.2.1.-
   a (2R)-2-hydroxy even numbered straight chain 2,3,4-saturated fatty acid + ATP + CoA → a (R)-2-hydroxy even numbered straight chain 2,3,4-saturated fatty acyl CoA + AMP + diphosphate  (CCO-CYTOSOL)
   Genes: (PP_4550) or (PP_4549) or (PP_2038) or (PP_4063) or (PP_3724) or (PP_3458) or (PP_2709) or (PP_2213)
   Note: BIOCYC: RXN66-474

378. PSUI (TRNA-PSEUDOURIDINE-SYNTHASE-I-RXN), EC 5.4.99.12
   a uridine38-40 in tRNA ⇌ a pseudouridine38-40 in tRNA  (CCO-CYTOSOL)
   Genes: PP_1994
   Note: BIOCYC: TRNA-PSEUDOURIDINE-SYNTHASE-I-RXN

379. Q-insertase (QUEUOSINE-TRNA-RIBOSYLTRANSFERASE-RXN), EC 2.4.2.29
   a guanine34 in tRNA + queuine → a queuosine34 in tRNA + guanine  (CCO-CYTOSOL)
   Genes: PP_0833
   Note: BIOCYC: QUEUOSINE-TRNA-RIBOSYLTRANSFERASE-RXN

380. GMP:pyrophosphate phosphoribosyltransferase (GUANPRIBOSYLTRAN-RXN), EC 2.4.2.8
   GMP + diphosphate ⇌ guanine + 5-phospho-alpha-D-ribose 1-diphosphate  (CCO-CYTOSOL)
   Genes: (PP_0747) or (PP_5265)
   Note: BIOCYC: GUANPRIBOSYLTRAN-RXN

381. Nicotinate D-ribonucleotide:pyrophosphate phosphoribosyltransferase (NICOTINATEPRIBOSYLTRANS-RXN), EC 6.3.4.21
   nicotinate + 5-phospho-alpha-D-ribose 1-diphosphate + ATP + H2O → beta-nicotinate D-ribonucleotide + phosphate + ADP + diphosphate  (CCO-CYTOSOL)
   Genes: PP_4868
   Note: BIOCYC: NICOTINATEPRIBOSYLTRANS-RXN

382. Nicotinate D-ribonucleotide phosphohydrolase (RXN-14227), EC 3.1.3.5
   beta-nicotinate D-ribonucleotide + H2O → beta-D-ribosylnicotinate + phosphate  (CCO-CYTOSOL)
   Genes: (PP_2531) or (PP_0094) or (PP_0259) or (PP_1414) or (PP_1620)
   Note: BIOCYC: RXN-14227

383. ATP:ribose-1,5-bisphosphate phosphotransferase (RXN0-1401), EC 2.7.4.23
   alpha-D-ribose 1,5-bisphosphate + ATP ⇌ 5-phospho-alpha-D-ribose 1-diphosphate + ADP  (CCO-CYTOSOL)
   Genes: PP_4469
   Note: BIOCYC: RXN0-1401

384. 1-(5'-Phosphoribosyl)-5-amino-4-imidazolecarboxamide:pyrophosphate (RXN-14270), EC 2.4.2.7
   5-amino-4-imidazolecarboxyamide + 5-phospho-alpha-D-ribose 1-diphosphate → 5-amino-1-(5-phospho-D-ribosyl)imidazole-4-carboxamide + diphosphate  (CCO-CYTOSOL)
   Genes: PP_4266
   Note: BIOCYC: RXN-14270

385. RXN-18210
   3-ethylmalate + NAD+ ⇌ 3-ethyl-2-oxosuccinate + NADH + H+  (CCO-CYTOSOL)
   Genes: PP_1988
   Note: BIOCYC: RXN-18210

386. RXN-18211
   3-ethyl-2-oxosuccinate + H+ → 2-oxovalerate + CO2  (CCO-CYTOSOL)
   Note: BIOCYC: RXN-18211

387. RXN-14986, EC 1.1.1.85
   3-ethylmalate + NAD+ → 2-oxovalerate + CO2 + NADH  (CCO-CYTOSOL)
   Genes: PP_1988
   Note: BIOCYC: RXN-14986

388. Pyrophosphate phosphohydrolase (INORGPYROPHOSPHAT-RXN), EC 3.6.1.1
   diphosphate + H2O → 2 phosphate + H+  (CCO-CYTOSOL)
   Genes: PP_0538
   Note: BIOCYC: INORGPYROPHOSPHAT-RXN

389. RXN-18200
   3-[(7'-methylthio)heptyl]malate + NAD+ ⇌ 3-isopropyl-10-(methylthio)-2-oxodecanoate + NADH + H+  (CCO-CYTOSOL)
   Genes: PP_1988
   Note: BIOCYC: RXN-18200

390. RXN-18201
   3-isopropyl-10-(methylthio)-2-oxodecanoate + H+ → 10-(methylthio)-2-oxodecanoate + CO2  (CCO-CYTOSOL)
   Note: BIOCYC: RXN-18201

391. 3-(7'-methylthio)heptylmalate oxidoreductase (decarboxylating) (RXNQT-4178), EC 1.1.1.85
   3-[(7'-methylthio)heptyl]malate + NAD+ → 10-(methylthio)-2-oxodecanoate + CO2 + NADH  (CCO-CYTOSOL)
   Genes: PP_1988
   Note: BIOCYC: RXNQT-4178

392. Geranyl-diphosphate:isopentenyl-diphosphate geranyltrans-transferase (FPPSYN-RXN), EC 2.5.1.10
   geranyl diphosphate + isopentenyl diphosphate → (2E,6E)-farnesyl diphosphate + diphosphate  (CCO-CYTOSOL)
   Genes: PP_0528
   Note: BIOCYC: FPPSYN-RXN

393. rxn05120 (HEMEOSYN-RXN), EC 2.5.1.141
   ferroheme b + (2E,6E)-farnesyl diphosphate + H2O → ferroheme o + diphosphate  (CCO-CYTOSOL)
   Genes: PP_0816
   Note: BIOCYC: HEMEOSYN-RXN

394. RXN-18202
   3-[(6'-methylthio)hexyl]malate + NAD+ ⇌ 3-isopropyl-9-(methylthio)-2-oxononanoate + NADH + H+  (CCO-CYTOSOL)
   Genes: PP_1988
   Note: BIOCYC: RXN-18202

395. RXN-18203
   3-isopropyl-9-(methylthio)-2-oxononanoate + H+ → 9-(methylthio)-2-oxononanoate + CO2  (CCO-CYTOSOL)
   Note: BIOCYC: RXN-18203

396. 3-(6'-methylthio)hexylmalate oxidoreductase (decarboxylating) (RXNQT-4174), EC 1.1.1.85
   3-[(6'-methylthio)hexyl]malate + NAD+ → 9-(methylthio)-2-oxononanoate + CO2 + NADH  (CCO-CYTOSOL)
   Genes: PP_1988
   Note: BIOCYC: RXNQT-4174

397. D-AMINO-ACID-OXIDASE-RXN-CIS-4-HYDROXY-D-PROLINE/WATER/OXYGEN-MOLECULE//CPD-654/AMMONIUM/HYDROGEN-PEROXIDE.82., EC 1.4.3.3
   cis-4-hydroxy-D-proline + H2O + oxygen → 2,5-dioxopentanoate + ammonium + hydrogen peroxide  (CCO-CYTOSOL)
   Genes: PP_0612
   Note: BIOCYC: D-AMINO-ACID-OXIDASE-RXN

398. 2-dehydro-3-deoxy-D-arabinonate hydro-lyase (2,5-dioxopentanoate-forming) (RXN-8777), EC 4.2.1.141
   2-dehydro-3-deoxy-D-arabinonate ⇌ 2,5-dioxopentanoate + H2O  (CCO-CYTOSOL)
   Genes: PP_2836
   Note: BIOCYC: RXN-8777

399. D-AMINO-ACID-OXIDASE-RXN-D-GLT/WATER/OXYGEN-MOLECULE//2-KETOGLUTARATE/AMMONIUM/HYDROGEN-PEROXIDE.72., EC 1.4.3.3
   D-glutamate + H2O + oxygen → ammonium + 2-oxoglutarate + hydrogen peroxide  (CCO-CYTOSOL)
   Genes: PP_0612
   Note: BIOCYC: D-AMINO-ACID-OXIDASE-RXN

400. RXN-18204
   3-[(5'-methylthio)pentyl]malate + NAD+ ⇌ 3-isopropyl-8-(methylthio)-2-oxooctanoate + NADH + H+  (CCO-CYTOSOL)
   Genes: PP_1988
   Note: BIOCYC: RXN-18204

401. RXN-18205
   3-isopropyl-8-(methylthio)-2-oxooctanoate + H+ → 8-(methylthio)-2-oxooctanoate + CO2  (CCO-CYTOSOL)
   Note: BIOCYC: RXN-18205

402. 3-(5'-methylthio)pentylmalate oxidoreductase (decarboxylating) (RXNQT-4171), EC 1.1.1.85
   3-[(5'-methylthio)pentyl]malate + NAD+ → 8-(methylthio)-2-oxooctanoate + CO2 + NADH  (CCO-CYTOSOL)
   Genes: PP_1988
   Note: BIOCYC: RXNQT-4171

403. Deoxyadenosine aminohydrolase (ADDALT-RXN), EC 3.5.4.4
   2'-deoxyadenosine + H2O + H+ ⇌ 2'-deoxyinosine + ammonium  (CCO-CYTOSOL)
   Genes: PP_0591
   Note: BIOCYC: ADDALT-RXN

404. trans-delta2-cis-delta15-C34:2-[acyl-carrier protein] isomerase (RXN1G-674), EC 5.3.3.14
   a trans-delta2-cis-delta15-C34:2-[acp] ⇌ a cis,cis-delta3,15-C34:2-[acp]  (CCO-CYTOSOL)
   Genes: PP_4174
   Note: BIOCYC: RXN1G-674

405. RXN-18206
   3-[(4'-methylthio)butyl]malate + NAD+ ⇌ 3-isopropyl-7-(methylthio)-2-oxoheptanoate + NADH + H+  (CCO-CYTOSOL)
   Genes: PP_1988
   Note: BIOCYC: RXN-18206

406. RXN-18207
   3-isopropyl-7-(methylthio)-2-oxoheptanoate + H+ → 7-(methylthio)-2-oxoheptanoate + CO2  (CCO-CYTOSOL)
   Note: BIOCYC: RXN-18207

407. 3-(4'-methylthio)butylmalate oxidoreductase (decarboxylating) (RXNQT-4168), EC 1.1.1.85
   3-[(4'-methylthio)butyl]malate + NAD+ → 7-(methylthio)-2-oxoheptanoate + CO2 + NADH  (CCO-CYTOSOL)
   Genes: PP_1988
   Note: BIOCYC: RXNQT-4168

408. trans-delta2-cis-delta21-C40:2-[acyl-carrier protein] isomerase (RXN1G-53), EC 5.3.3.14
   a trans-delta2-cis-delta21-C40:2-[acp] ⇌ a cis,cis-delta3,21-C40:2-[acp]  (CCO-CYTOSOL)
   Genes: PP_4174
   Note: BIOCYC: RXN1G-53

409. RXN-18208
   3-[(3'-methylthio)propyl]malate + NAD+ ⇌ 3-isopropyl-6-(methylthio)-2-oxohexanoate + NADH + H+  (CCO-CYTOSOL)
   Genes: PP_1988
   Note: BIOCYC: RXN-18208

410. RXN-18209
   3-isopropyl-6-(methylthio)-2-oxohexanoate + H+ → 6-(methylthio)-2-oxohexanoate + CO2  (CCO-CYTOSOL)
   Note: BIOCYC: RXN-18209

411. 3-(3'-methylthio)propylmalate oxidoreductase (decarboxylating) (RXNQT-4165), EC 1.1.1.85
   3-[(3'-methylthio)propyl]malate + NAD+ → 6-(methylthio)-2-oxohexanoate + CO2 + NADH  (CCO-CYTOSOL)
   Genes: PP_1988
   Note: BIOCYC: RXNQT-4165

412. 3-isopropylmalate dehydrogenase (RXN-13158), EC 1.1.1.85
   (2R,3S)-3-isopropylmalate + NAD+ → 4-methyl-2-oxopentanoate + CO2 + NADH  (CCO-CYTOSOL)
   Genes: PP_1988
   Note: BIOCYC: RXN-13158

413. L-leucine:NAD+ oxidoreductase(deaminating) (LEUCINE-DEHYDROGENASE-RXN), EC 1.4.1.9
   L-leucine + NAD+ + H2O ⇌ 4-methyl-2-oxopentanoate + ammonium + NADH + H+  (CCO-CYTOSOL)
   Genes: PP_4617
   Note: BIOCYC: LEUCINE-DEHYDROGENASE-RXN

414. 3-isopropylmalate dehydratase (RXN-13163), EC 4.2.1.33
   (2R,3S)-3-isopropylmalate ⇌ (2S)-2-isopropylmalate  (CCO-CYTOSOL)
   Genes: (PP_1986) or (PP_1985)
   Note: BIOCYC: RXN-13163

415. RXN0-7192, EC 6.3.4.15
   biotin + ATP + H+ → biotinyl-5'-adenylate + diphosphate  (CCO-CYTOSOL)
   Genes: PP_0437
   Note: BIOCYC: RXN0-7192

416. RXN0-4121, EC 3.9.1.-
   GMP-N-epsilon-(N-alpha-acetyl lysine methyl ester) 5'-phosphoramidate + H2O ⇌ GMP + N-alpha-acetyl lysine methyl ester  (CCO-CYTOSOL)
   Genes: PP_0428
   Note: BIOCYC: RXN0-4121

417. Guanosine 5'-monophosphate phosphohydrolase (RXN-7609), EC 3.1.3.5
   GMP + H2O → guanosine + phosphate  (CCO-CYTOSOL)
   Genes: (PP_1620) or (PP_1414) or (PP_0259) or (PP_0094) or (PP_2531)
   Note: BIOCYC: RXN-7609

418. ATP:dTMP phosphotransferase (RXN-14122), EC 2.7.4.13
   dUMP + ATP → dUDP + ADP  (CCO-CYTOSOL)
   Genes: PP_1964
   Note: BIOCYC: RXN-14122

419. Potassium ABC transporter (TRANS-RXN-2), EC 3.6.3.12
   K+ [CCO-OUT] + H2O [CCO-IN] + ATP [CCO-IN] → K+ [CCO-IN] + phosphate [CCO-IN] + ADP [CCO-IN] + H+ [CCO-IN]
   Note: BIOCYC: TRANS-RXN-2

420. 3.6.3.12-RXN (_3.6.3.12-RXN)
   K+ [CCO-OUT] + H2O [CCO-IN] + ATP [CCO-IN] → K+ [CCO-IN] + phosphate [CCO-IN] + ADP [CCO-IN] + H+ [CCO-IN]
   Note: BIOCYC: 3.6.3.12-RXN

421. RXN-7919, EC 3.1.2.6
   S-(2-hydroxyacyl)glutathione + H2O → a 2-hydroxy carboxylate + glutathione + H+  (CCO-CYTOSOL)
   Genes: (PP_1617) or (PP_4144)
   Note: BIOCYC: RXN-7919

422. RXN0-5121, EC 2.7.1.-
   glucosyl-(heptosyl)2-Kdo2-lipid A + ATP ⇌ glucosyl-(heptosyl)2-Kdo2-lipid A-phosphate + ADP + H+  (CCO-CYTOSOL)
   Genes: PP_0344
   Note: BIOCYC: RXN0-5121

423. heptosyltransferase II (LPS core synthesis) (RXN0-5061), EC 2.4.1.-
   heptosyl-Kdo2-lipid A + ADP-L-glycero-beta-D-manno-heptose ⇌ (heptosyl)2-Kdo2-lipid A + ADP + H+  (CCO-CYTOSOL)
   Genes: (PP_0341) or (PP_0342)
   Note: BIOCYC: RXN0-5061

424. 16S rRNA (adenine1518-N6/adenine1519-N6)-dimethyltransferase (RXN-11633), EC 2.1.1.182
   adenine1518/adenine1519 in 16S rRNA + 4 S-adenosyl-L-methionine → N6-dimethyladenine1518/N6-dimethyladenine1519in 16S rRNA + 4 S-adenosyl-L-homocysteine + 4 H+  (CCO-CYTOSOL)
   Genes: PP_0401
   Note: BIOCYC: RXN-11633

425. L-threo-3-phenylserine benzaldehyde-lyase (PHENYLSERINE-ALDOLASE-RXN), EC 4.1.2.26
   L-threo-3-phenylserine → benzaldehyde + glycine  (CCO-CYTOSOL)
   Genes: PP_0321
   Note: BIOCYC: PHENYLSERINE-ALDOLASE-RXN

426. 1.2.99.7-RXN-BENZALDEHYDE/FAD/WATER//BENZOATE/FADH2.39. (_1.2.99.7-RXN-BENZALDEHYDE/FAD/WATER//BENZOATE/FADH2.39.)
   benzaldehyde + FAD + H2O → benzoate + FADH2  (CCO-CYTOSOL)
   Genes: (PP_3308) or (PP_3309) or (PP_3310)
   Note: BIOCYC: 1.2.99.7-RXN

427. RXN-11272
   benzylbenzoate + H2O ⇌ benzyl alcohol + benzoate + H+  (CCO-CYTOSOL)
   Genes: (PP_1296) or (PP_0418) or (PP_0364) or (PP_1127)
   Note: BIOCYC: RXN-11272

428. Benzaldehyde:NAD+ oxidoreductase (BENZALDEHYDE-DEHYDROGENASE-NAD+-RXN), EC 1.2.1.28
   benzaldehyde + NAD+ + H2O ⇌ benzoate + NADH + 2 H+  (CCO-CYTOSOL)
   Genes: (PP_1948) or (PP_2680) or (PP_2487) or (PP_0545)
   Note: BIOCYC: BENZALDEHYDE-DEHYDROGENASE-NAD+-RXN

429. Benzyl alcohol:NAD+ oxidoreductase (BENZYL-ALC-DEHYDROGENASE-RXN), EC 1.1.1.90
   benzyl alcohol + NAD+ ⇌ benzaldehyde + NADH + H+  (CCO-CYTOSOL)
   Genes: PP_2492
   Note: BIOCYC: BENZYL-ALC-DEHYDROGENASE-RXN

430. 3.6.1.41-RXN (_3.6.1.41-RXN)
   bis(5'-adenosyl) tetraphosphate + H2O ⇌ 2 ADP + 2 H+  (CCO-CYTOSOL)
   Genes: PP_0399
   Note: BIOCYC: 3.6.1.41-RXN

431. L-Allothreonine acetaldehyde-lyase (LTAA-RXN), EC 4.1.2.48, 4.1.2.49
   L-allo-threonine → acetaldehyde + glycine  (CCO-CYTOSOL)
   Genes: (PP_0321) or (PP_0671) or (PP_0322)
   Note: BIOCYC: LTAA-RXN

432. RXN-12059, EC 3.1.4.37
   cytidine 2',3'-cyclic monophosphate + H2O → cytidine 2'-monophosphate + H+  (CCO-CYTOSOL)
   Genes: PP_0394
   Note: BIOCYC: RXN-12059

433. RXN-12060, EC 3.1.4.37
   uridine 2'3'-cyclic monophosphate + H2O → uridine 2'-monophosphate + H+  (CCO-CYTOSOL)
   Genes: PP_0394
   Note: BIOCYC: RXN-12060

434. ADP-ribose 2,3-cyclic phosphodiesterase (RXN-12057), EC 3.1.4.37
   adenosine 2',3'-cyclic monophosphate + H2O → adenosine 2'-monophosphate + H+  (CCO-CYTOSOL)
   Genes: PP_0394
   Note: BIOCYC: RXN-12057

435. RXN-12058, EC 3.1.4.37
   guanosine 2',3'-cyclic monophosphate + H2O → guanosine 2'-monophosphate + H+  (CCO-CYTOSOL)
   Genes: PP_0394
   Note: BIOCYC: RXN-12058

436. RXN-13008, EC 2.3.1.86
   a (7Z,10Z,13Z,16Z,19Z)-3-oxodocosa-7,10,13,16,19-pentaenoyl-[acp] + NADPH + H+ → a (3R,7Z,10Z,13Z,16Z,19Z)-3-hydroxydocosa-7,10,13,16,19-pentaenoyl-[acp] + NADP+  (CCO-CYTOSOL)
   Genes: (PP_1914) or (PP_2783) or (PP_2503) or (PP_2175) or (PP_0581)
   Note: BIOCYC: RXN-13008

437. 2-Amino-4-hydroxy-6-(D-erythro-1,2,3-trihydroxypropyl)-7,8- (H2NEOPTERINALDOL-RXN), EC 4.1.2.25
   7,8-dihydroneopterin → glycolaldehyde + 6-(hydroxymethyl)-7,8-dihydropterin  (CCO-CYTOSOL)
   Genes: PP_0392
   Note: BIOCYC: H2NEOPTERINALDOL-RXN

438. ATP:2-amino-4-hydroxy-6-hydroxymethyl-7,8-dihydropteridine (H2PTERIDINEPYROPHOSPHOKIN-RXN), EC 2.7.6.3
   6-(hydroxymethyl)-7,8-dihydropterin + ATP → (7,8-dihydropterin-6-yl)methyl diphosphate + AMP + H+  (CCO-CYTOSOL)
   Genes: (PP_0393) or (PP_4698)
   Note: BIOCYC: H2PTERIDINEPYROPHOSPHOKIN-RXN

439. RXN-14371, EC 2.4.1.18
   a 1,4-alpha-D-glucan → a (1,6)-alpha-D-glucosyl-(1,4)-alpha-glucan  (CCO-CYTOSOL)
   Genes: PP_4058
   Note: BIOCYC: RXN-14371

440. Vibrio fischeri luciferase (ALKANAL-MONOOXYGENASE-FMN-LINKED-RXN), EC 1.14.14.3
   a long-chain aldehyde + FMNH2 + oxygen → a long-chain fatty acid + hnu + FMN + H2O + 2 H+  (CCO-CYTOSOL)
   Genes: PP_0088
   Note: BIOCYC: ALKANAL-MONOOXYGENASE-FMN-LINKED-RXN

441. FMNH2:NAD+ oxidoreductase (RXN-9510), EC 1.5.1.42
   FMNH2 + NAD+ ⇌ FMN + NADH + 2 H+  (CCO-CYTOSOL)
   Genes: (PP_2764) or (PP_0236)
   Note: BIOCYC: RXN-9510

442. 6-(2-Amino-2-carboxyethyl)-7,8-dioxo-7,8-dihydroquinoline-2,4- (RXN-11181), EC 1.3.3.11
   6-(2-amino-2-carboxyethyl)-7,8-dioxo-1,2,3,4,7,8-hexahydroquinoline 2,4-dicarboxylate + 3 oxygen → pyrroloquinoline quinone + 2 H2O + H+ + 2 hydrogen peroxide  (CCO-CYTOSOL)
   Genes: PP_0378
   Note: BIOCYC: RXN-11181

443. RXN-16559, EC 1.1.1.211
   (11Z)-(S)-3-hydroxyhexadec-11-enoyl-CoA + NAD+ ⇌ (11Z)-3-oxo-hexadecenoyl-CoA + NADH + H+  (CCO-CYTOSOL)
   Genes: (PP_3282) or (PP_2214) or (PP_2136)
   Note: BIOCYC: RXN-16559

444. RXN-16561, EC 2.3.1.155
   (11Z)-3-oxo-hexadecenoyl-CoA + CoA → (9Z)-tetradecenoyl-CoA + acetyl-CoA  (CCO-CYTOSOL)
   Genes: (PP_3754) or (PP_2137) or (PP_2051) or (PP_1377)
   Note: BIOCYC: RXN-16561

445. 23S rRNA pseudouridine955/2504/2580 synthase (RXN-11838), EC 5.4.99.24
   uridine955/2504/2580 in 23S rRNA ⇌ a pseudouridine955/2504/2580 in 23S rRNA  (CCO-CYTOSOL)
   Genes: (PP_1731) or (PP_2110) or (PP_1906)
   Note: BIOCYC: RXN-11838

446. RXN0-5126, EC 2.4.1.58
   UDP-alpha-D-glucose + galactosyl-(glucosyl)2-(heptosyl)3-Kdo2-lipid A-bisphosphate ⇌ galactosyl-(glucosyl)3-(heptosyl)3-Kdo2-lipid A-bisphosphate + UDP + H+  (CCO-CYTOSOL)
   Genes: PP_0343
   Note: BIOCYC: RXN0-5126

447. RXN-11217, EC 3.5.2.2
   hydantoin + H2O ⇌ N-carbamoylglycine + H+  (CCO-CYTOSOL)
   Genes: PP_4036
   Note: BIOCYC: RXN-11217

448. PPT-phosphatase (PROTEIN-TYROSINE-PHOSPHATASE-RXN), EC 3.1.3.48
   a [protein]-L-tyrosine phosphate + H2O → a [protein]-L-tyrosine + phosphate  (CCO-CYTOSOL)
   Genes: (PP_1926) or (PP_1903)
   Note: BIOCYC: PROTEIN-TYROSINE-PHOSPHATASE-RXN

449. ATP:[L-glutamate:ammonia ligase (ADP-forming)] adenylyltransferase (GSADENYLATION-RXN), EC 2.7.7.42
   a [glutamine-synthetase]-L-tyrosine + ATP ⇌ a [glutamine synthetase]-O4-(5'-adenylyl)-L-tyrosine + diphosphate  (CCO-CYTOSOL)
   Genes: PP_0340
   Note: BIOCYC: GSADENYLATION-RXN

450. RXN0-4401, EC 3.6.1.22
   NADH + H2O ⇌ reduced beta-nicotinamide D-ribonucleotide + AMP + 2 H+  (CCO-CYTOSOL)
   Genes: PP_4029
   Note: BIOCYC: RXN0-4401

451. 6-thiopurine transmethylase (THIOPURINE-S-METHYLTRANSFERASE-RXN), EC 2.1.1.67
   a thiopurine + S-adenosyl-L-methionine → a thiopurine S-methylether + S-adenosyl-L-homocysteine + H+  (CCO-CYTOSOL)
   Genes: PP_1870
   Note: BIOCYC: THIOPURINE-S-METHYLTRANSFERASE-RXN

452. 3,4-Dihydroxy-L-phenylalanine:oxygen 4,5-oxidoreductase (RXN-8460), EC 1.13.11.29
   L-dopa + oxygen → 4,5-seco-dopa + H+  (CCO-CYTOSOL)
   Genes: PP_1869
   Note: BIOCYC: RXN-8460

453. R08837 (RXN-8461)
   4,5-seco-dopa → betalamate + H2O + H+  (CCO-CYTOSOL)
   Note: BIOCYC: RXN-8461

454. R08835 (RXN-8486)
   dopamine + betalamate → miraxanthin V + H2O + H+  (CCO-CYTOSOL)
   Note: BIOCYC: RXN-8486

455. RXN-17888, EC 2.3.2.8
   an L-arginyl-[tRNAArg] + an N-terminal L-glutamyl-[protein] → a tRNAArg + an N-terminal L-arginiyl-L-glutamyl-[protein] + H+  (CCO-CYTOSOL)
   Genes: PP_4006
   Note: BIOCYC: RXN-17888

456. RXN-17889, EC 2.3.2.8
   an N-terminal L-aspartyl-[protein] + an L-arginyl-[tRNAArg] ⇌ an N-terminal L-arginiyl-L-aspartyl-[protein] + a tRNAArg + H+  (CCO-CYTOSOL)
   Genes: PP_4006
   Note: BIOCYC: RXN-17889

457. trans-delta2-decenoyl-[acp]reductase (RXN-9530), EC 1.3.1.10, 1.3.1.39, 2.3.1.85, 2.3.1.86
   NADP+ + a decanoyl-[acp] ⇌ NADPH + a (2E)-dec-2-enoyl-[acp] + H+  (CCO-CYTOSOL)
   Genes: PP_1852
   Note: BIOCYC: RXN-9530

458. Dodecanoyl-[acyl-carrier protein]: malonyl-CoA (RXN-9534), EC 1.3.1.10, 1.3.1.39, 2.3.1.85, 2.3.1.86
   NADP+ + a dodecanoyl-[acp] ⇌ NADPH + a (2E)-dodec-2-enoyl-[acp] + H+  (CCO-CYTOSOL)
   Genes: PP_1852
   Note: BIOCYC: RXN-9534

459. Enoyl-[acyl-carrier-protein] reductase [NADH] (RXN3O-5293), EC 2.3.1.86
   a stearoyl-[acp] + NADP+ ⇌ a (2E)-octadec-2-enoyl-[acp] + NADPH + H+  (CCO-CYTOSOL)
   Genes: PP_1852
   Note: BIOCYC: RXN3O-5293

460. L-arginyl-tRNA:protein arginyltransferase (ARGINYLTRANSFERASE-RXN), EC 2.3.2.8
   a protein + an L-arginyl-[tRNAArg] → an N-terminal arginyl-[protein] + a tRNAArg  (CCO-CYTOSOL)
   Genes: PP_4006
   Note: BIOCYC: ARGINYLTRANSFERASE-RXN

461. RXN-17847, EC 2.3.2.6
   an L-phenylalanyl-[tRNAPhe] + an N-terminal arginyl-[protein] → L-phenylalanyl-L-arginyl-[protein] + a tRNAPhe + H+  (CCO-CYTOSOL)
   Genes: PP_4005
   Note: BIOCYC: RXN-17847

462. Agmatine iminohydrolase (AGMATINE-DEIMINASE-RXN), EC 3.5.3.12
   agmatine + H2O ⇌ N-carbamoylputrescine + ammonium  (CCO-CYTOSOL)
   Genes: PP_0266
   Note: BIOCYC: AGMATINE-DEIMINASE-RXN

463. 325-BISPHOSPHATE-NUCLEOTIDASE-RXN (_325-BISPHOSPHATE-NUCLEOTIDASE-RXN), EC 3.1.3.7
   adenosine 3',5'-bisphosphate + H2O → phosphate + AMP  (CCO-CYTOSOL)
   Genes: PP_0261
   Note: BIOCYC: 325-BISPHOSPHATE-NUCLEOTIDASE-RXN

464. RXN-17848, EC 2.3.2.6
   an N-terminal L-lysyl-[protein] + an L-phenylalanyl-[tRNAPhe] → L-phenylalanyl-L-lysyl-[protein] + a tRNAPhe + H+  (CCO-CYTOSOL)
   Genes: PP_4005
   Note: BIOCYC: RXN-17848

465. 1.8.1.4-RXN (_1.8.1.4-RXN)
   a [lipoyl-carrier protein] N6-dihydrolipoyl-L-lysine + NAD+ → a [lipoyl-carrier protein]-N6-lipoyl-L-lysine + NADH + H+  (CCO-CYTOSOL)
   Genes: (PP_4187) or (PP_4404) or (PP_5366)
   Note: BIOCYC: 1.8.1.4-RXN

466. FMN-dependent monooxygenase (taurine) (RXN0-6973), EC 1.14.14.5
   1-butanesulfonate + FMNH2 + oxygen → butan-1-al + sulfite + FMN + H2O + 2 H+  (CCO-CYTOSOL)
   Genes: PP_0238
   Note: BIOCYC: RXN0-6973

467. rxn02528 (ENZRXN-201-RXN), EC 1.1.1.-
   butan-1-ol + NADP+ ⇌ butan-1-al + NADPH + H+  (CCO-CYTOSOL)
   Genes: PP_2492
   Note: BIOCYC: ENZRXN-201-RXN

468. rxn02527 (RXN-161), EC 1.1.1.-
   butan-1-ol + NAD+ ⇌ butan-1-al + NADH + H+  (CCO-CYTOSOL)
   Genes: (PP_3839) or (PP_2492)
   Note: BIOCYC: RXN-161

469. S-Adenosyl-L-methionine:uroporphyrin-III C-methyltransferase (RXN-13403), EC 2.1.1.107
   uroporphyrinogen-III + 2 S-adenosyl-L-methionine → precorrin-2 + 2 S-adenosyl-L-homocysteine + H+  (CCO-CYTOSOL)
   Genes: (PP_3999) or (PP_2090)
   Note: BIOCYC: RXN-13403

470. RXN-17729, EC 2.3.1.51
   a 1-alkyl-sn-glycerol 3-phosphate + an acyl-CoA ⇌ a 2-acyl-1-alkyl-sn-glycerol 3-phosphate + CoA  (CCO-CYTOSOL)
   Genes: (PP_0058) or (PP_1844)
   Note: BIOCYC: RXN-17729

471. RXN-15341, EC 1.14.14.5
   3-(N-morpholino)propanesulfonate + FMNH2 + oxygen → 3-(N-morpholino)propanal + sulfite + FMN + H2O + 2 H+  (CCO-CYTOSOL)
   Genes: PP_0238
   Note: BIOCYC: RXN-15341

472. FMNH2-dependent monooxygenase (RXN-13418), EC 1.14.14.5
   isethionate + FMNH2 + oxygen → sulfite + glycolaldehyde + FMN + H2O + 2 H+  (CCO-CYTOSOL)
   Genes: PP_0238
   Note: BIOCYC: RXN-13418

473. Taurine-ABC transport (ABC-64-RXN), EC 3.6.3.36
   taurine [CCO-OUT] + H2O [CCO-IN] + ATP [CCO-IN] → taurine [CCO-IN] + phosphate [CCO-IN] + ADP [CCO-IN] + H+ [CCO-IN]
   Note: BIOCYC: ABC-64-RXN

474. 3.6.3.36-RXN (_3.6.3.36-RXN)
   taurine [CCO-OUT] + H2O [CCO-IN] + ATP [CCO-IN] → taurine [CCO-IN] + phosphate [CCO-IN] + ADP [CCO-IN] + H+ [CCO-IN]
   Note: BIOCYC: 3.6.3.36-RXN

475. 1-acylglycerol-3-phosphate O-acyltransferase (RXN0-5514), EC 2.3.1.51
   a 2,3,4-saturated fatty acyl-[acp] + a 2,3,4-saturated 2-lysophosphatidate → a 2,3,4-saturated 1,2-diacyl-sn-glycerol 3-phosphate + a soluble [acyl-carrier protein]  (CCO-CYTOSOL)
   Genes: (PP_0058) or (PP_1844)
   Note: BIOCYC: RXN0-5514

476. phosphatidate cytidylyltransferase (RXN0-5515), EC 2.7.7.41
   a 2,3,4-saturated 1,2-diacyl-sn-glycerol 3-phosphate + CTP + H+ → a CDP-2,3,4-saturated-diacylglycerol + diphosphate  (CCO-CYTOSOL)
   Genes: PP_1596
   Note: BIOCYC: RXN0-5515

477. Orthophosphate-ABC transport (ABC-27-RXN), EC 3.6.3.27
   phosphate [CCO-OUT] + H2O [CCO-IN] + ATP [CCO-IN] → 2 phosphate [CCO-IN] + ADP [CCO-IN] + H+ [CCO-IN]
   Note: BIOCYC: ABC-27-RXN

478. CARBONYL-REDUCTASE-NADPH-RXN, EC 1.1.1.184
   a secondary alcohol + NADP+ ⇌ a ketone + NADPH + H+  (CCO-CYTOSOL)
   Genes: PP_3926
   Note: BIOCYC: CARBONYL-REDUCTASE-NADPH-RXN

479. RXN-12448, EC 1.1.1.1
   a secondary alcohol + NAD+ ⇌ a ketone + NADH + H+  (CCO-CYTOSOL)
   Genes: (PP_2492) or (PP_3839)
   Note: BIOCYC: RXN-12448

480. DPNH-rubredoxin reductase (RUBREDOXIN--NAD+-REDUCTASE-RXN), EC 1.18.1.1
   2 a reduced rubredoxin + NAD+ + H+ ⇌ 2 an oxidized rubredoxin + NADH  (CCO-CYTOSOL)
   Genes: (PP_5371) or (PP_5314)
   Note: BIOCYC: RUBREDOXIN--NAD+-REDUCTASE-RXN

481. 3.2.1.17-RXN-C6/WATER//C5/N-ACETYL-D-GLUCOSAMINE.36. (_3.2.1.17-RXN-C6/WATER//C5/N-ACETYL-D-GLUCOSAMINE.36.)
   ditrans,octacis-undecaprenyldiphospho-[(N-acetyl-beta-D-glucosaminyl)-(1,4)-]-N-acetyl-alpha-D-muramoyl-L-alanyl-gamma-D-glutamyl-meso-2,6-diaminopimeloyl-D-alanyl-D-alanine + H2O → undecaprenyldiphospho-N-acetylmuramoyl-L-alanyl-gamma-D-glutamyl-meso-2,6-diaminopimeloyl-D-alanyl-D-alanine + N-acetyl-beta-D-glucosamine  (CCO-CYTOSOL)
   Genes: PP_3854
   Note: BIOCYC: 3.2.1.17-RXN